# Peptidoglycan biosynthesis - Gordonia sp. X0973
KEGG pathway goo00550
Organism: Gordonia sp. X0973 (Prokaryotes > Bacteria > Actinomycetota > Gordonia)
Genes are placed on KEGG's reference pathway by orthology. The organism may not use every step.
Only part of this genome's gene assignments is listed here.
Class: Metabolism > Glycan biosynthesis and metabolism

[Reactions]
UDP-N-acetyl-alpha-D-glucosamine => UDP-N-acetyl-3-(1-carboxyvinyl)-D-glucosamine. Phosphoenolpyruvate + UDP-N-acetyl-alpha-D-glucosamine <=> UDP-N-acetyl-3-(1-carboxyvinyl)-D-glucosamine + Orthophosphate (R00660, EC 2.5.1.7). Catalysed by UDP-N-acetylglucosamine 1-carboxyvinyltransferase: murA (HUN08_06355).
UDP-N-acetylmuramoyl-L-alanine => UDP-N-acetylmuramoyl-L-alanyl-D-glutamate. ATP + UDP-N-acetylmuramoyl-L-alanine + D-Glutamate <=> ADP + Orthophosphate + UDP-N-acetylmuramoyl-L-alanyl-D-glutamate (R02783, EC 6.3.2.9). Catalysed by UDP-N-acetylmuramoylalanine--D-glutamate ligase: murD (HUN08_10535).
UDPMurNAc(oyl-L-Ala-D-gamma-Glu-L-Lys-D-Ala-D-Ala) + di-trans,poly-cis-Undecaprenyl phosphate => MurAc(oyl-L-Ala-D-gamma-Glu-L-Lys-D-Ala-D-Ala)-diphospho-undecaprenol. UDPMurNAc(oyl-L-Ala-D-gamma-Glu-L-Lys-D-Ala-D-Ala) + di-trans,poly-cis-Undecaprenyl phosphate <=> UMP + MurAc(oyl-L-Ala-D-gamma-Glu-L-Lys-D-Ala-D-Ala)-diphospho-undecaprenol (R05629, EC 2.7.8.13). Catalysed by phospho-N-acetylmuramoyl-pentapeptide-transferase: HUN08_10540.
MurAc(oyl-L-Ala-D-gamma-Glu-L-Lys-D-Ala-D-Ala)-diphospho-undecaprenol => Undecaprenyl-diphospho-N-acetylmuramoyl-(N-acetylglucosamine)-L-alanyl-gamma-D-glutamyl-L-lysyl-D-alanyl-D-alanine. MurAc(oyl-L-Ala-D-gamma-Glu-L-Lys-D-Ala-D-Ala)-diphospho-undecaprenol + UDP-N-acetyl-alpha-D-glucosamine <=> Undecaprenyl-diphospho-N-acetylmuramoyl-(N-acetylglucosamine)-L-alanyl-gamma-D-glutamyl-L-lysyl-D-alanyl-D-alanine + UDP (R05662, EC 2.4.1.227). Catalysed by UDP-N-acetylglucosamine--N-acetylmuramyl-(pentapeptide) pyrophosphoryl-undecaprenol N-acetylglucosamine transferase: murG (HUN08_10525).
Undecaprenyl-diphospho-N-acetylmuramoyl-(N-acetylglucosamine)-L-alanyl-gamma-D-glutamyl-L-lysyl-D-alanyl-D-alanine => Undecaprenyl-diphospho-N-acetylmuramoyl-(N-acetylglucosamine)-L-alanyl-D-isoglutaminyl-L-lysyl-D-alanyl-D-alanine. ATP + Undecaprenyl-diphospho-N-acetylmuramoyl-(N-acetylglucosamine)-L-alanyl-gamma-D-glutamyl-L-lysyl-D-alanyl-D-alanine + Ammonia <=> ADP + Orthophosphate + Undecaprenyl-diphospho-N-acetylmuramoyl-(N-acetylglucosamine)-L-alanyl-D-isoglutaminyl-L-lysyl-D-alanyl-D-alanine (R05030, EC 6.3.5.13). Catalysed by lipid II isoglutaminyl synthase (glutamine-hydrolysing): HUN08_01425.
UDP-N-acetylmuramoyl-L-alanyl-D-glutamate => UDP-N-acetylmuramoyl-L-alanyl-gamma-D-glutamyl-meso-2,6-diaminopimelate. ATP + UDP-N-acetylmuramoyl-L-alanyl-D-glutamate + meso-2,6-Diaminoheptanedioate <=> ADP + Orthophosphate + UDP-N-acetylmuramoyl-L-alanyl-gamma-D-glutamyl-meso-2,6-diaminopimelate (R02788, EC 6.3.2.13). Catalysed by UDP-N-acetylmuramoyl-L-alanyl-D-glutamate--2,6-diaminopimelate ligase: HUN08_10550.
UDP-N-acetylmuramoyl-L-alanyl-D-glutamyl-6-carboxy-L-lysyl-D-alanyl-D-alanine + di-trans,poly-cis-Undecaprenyl phosphate => Undecaprenyl-diphospho-N-acetylmuramoyl-L-alanyl-D-glutamyl-meso-2,6-diaminopimeloyl-D-alanyl-D-alanine. UDP-N-acetylmuramoyl-L-alanyl-D-glutamyl-6-carboxy-L-lysyl-D-alanyl-D-alanine + di-trans,poly-cis-Undecaprenyl phosphate <=> UMP + Undecaprenyl-diphospho-N-acetylmuramoyl-L-alanyl-D-glutamyl-meso-2,6-diaminopimeloyl-D-alanyl-D-alanine (R05630, EC 2.7.8.13). Catalysed by phospho-N-acetylmuramoyl-pentapeptide-transferase: HUN08_10540.
Undecaprenyl-diphospho-N-acetylmuramoyl-L-alanyl-D-glutamyl-meso-2,6-diaminopimeloyl-D-alanyl-D-alanine => Undecaprenyl-diphospho-N-acetylmuramoyl-(N-acetylglucosamine)-L-alanyl-D-glutamyl-meso-2,6-diaminopimeloyl-D-alanyl-D-alanine. Undecaprenyl-diphospho-N-acetylmuramoyl-L-alanyl-D-glutamyl-meso-2,6-diaminopimeloyl-D-alanyl-D-alanine + UDP-N-acetyl-alpha-D-glucosamine <=> Undecaprenyl-diphospho-N-acetylmuramoyl-(N-acetylglucosamine)-L-alanyl-D-glutamyl-meso-2,6-diaminopimeloyl-D-alanyl-D-alanine + UDP (R05032, EC 2.4.1.227). Catalysed by UDP-N-acetylglucosamine--N-acetylmuramyl-(pentapeptide) pyrophosphoryl-undecaprenol N-acetylglucosamine transferase: murG.
di-trans,poly-cis-Undecaprenyl diphosphate => di-trans,poly-cis-Undecaprenyl phosphate. di-trans,poly-cis-Undecaprenyl diphosphate + H2O <=> di-trans,poly-cis-Undecaprenyl phosphate + Orthophosphate (R05627, EC 3.6.1.27). Catalysed by undecaprenyl-diphosphatase: HUN08_07855.

[Other genes on the map]
dacB (HUN08_16110): D-alanyl-D-alanine carboxypeptidase/D-alanyl-D-alanine-endopeptidase [K07259; EC 3.4.16.4, 3.4.21.-]
HUN08_01885: M15 family metallopeptidase [K07260; EC 3.4.17.14]
